One subsystem of Gut microbiome atlas model msp_0359, a genome-scale metabolic model of Mitsuokella jalaludinii (metagenomic species pangenome msp_0359): 42 reactions.
The model file names no subsystems; reactions are grouped by the subsystem or pathway that their identifiers have in BiGG, VMH, KEGG or MetaCyc, so a group may be only a fragment of its pathway.

- 2 5-Aminolevulinate -> 2 H2O + H+ + Porphobilinogen in the cytosol. 5-Aminolevulinate hydro-lyase(adding 5-aminolevulinate and (EC 4.2.1.24), no gene assigned.
- H2O + 4 Porphobilinogen -> 4 NH3 + Hydroxymethylbilane in the cytosol. Porphobilinogen ammonia-lyase (polymerizing) (EC 2.5.1.61, 4.3.1.8), no gene assigned.
- Hydroxymethylbilane <-> H2O + UroporphyrinogenIII in the cytosol. Hydroxymethylbilane hydro-lyase(cyclizing) (EC 4.2.1.75), no gene assigned.
- 2 S-Adenosyl-L-methionine + UroporphyrinogenIII <-> 2 S-Adenosyl-homocysteine + 2 H+ + Precorrin 2 in the cytosol. S-Adenosyl-L-methionine:uroporphyrin-III C-methyltransferase (EC 2.1.1.107), no gene assigned.
- S-Adenosyl-L-methionine + H+ + Precorrin 2 <-> S-Adenosyl-homocysteine + Precorrin 3A in the cytosol. S-Adenosyl-L-methionine:precorrin-4 C20-methyltransferase (EC 2.1.1.130), no gene assigned.
- 2 S-Adenosyl-L-methionine + Precorrin 6B <-> CO2 + 2 S-Adenosyl-homocysteine + 2 H+ + Precorrin 8 in the cytosol. S-Adenosyl-L-methionine:1-precorrin-6Y C5,15-methyltransferase (EC 2.1.1.132), no gene assigned.
- S-Adenosyl-L-methionine + Precorrin 3B <-> S-Adenosyl-homocysteine + 2 H+ + Precorrin 4 in the cytosol. S-Adenosyl-L-methionine:precorrin-3B C17-methyltransferase (EC 2.1.1.131), no gene assigned.
- S-Adenosyl-L-methionine + Precorrin 4 <-> S-Adenosyl-homocysteine + H+ + Precorrin 5 in the cytosol. S-adenosyl-L-methionine:precorrin-4 C11 methyltransferase (EC 2.1.1.133), no gene assigned.
- S-Adenosyl-L-methionine + Cobalt-precorrin 3 <-> S-Adenosyl-homocysteine + H+ + Cobalt-precorrin 4 in the cytosol. precorrin-3B C17-methyltransferase (EC 2.1.1.131), no gene assigned.
- S-Adenosyl-L-methionine + Cobalt-precorrin 4 <-> S-Adenosyl-homocysteine + Cobalt-precorrin 5 in the cytosol. cobalt-precorrin-4 methyltransferase (EC 2.1.1.133), no gene assigned.
- S-Adenosyl-homocysteine + H+ + Cobalt-precorrin 6 -> S-Adenosyl-L-methionine + Cobalt-precorrin 5B in the cytosol. rxn07587 (EC 2.1.1.195), no gene assigned.
- 2 S-Adenosyl-L-methionine + CoproporphyrinogenIII <-> 2 CO2 + 2 L-Methionine + ProtoporphyrinogenIX + 2 5'-Deoxyadenosine in the cytosol. coproporphyrinogen-III:S-adenosyl-L-methionine (EC 1.3.99.22), no gene assigned.
- S-Adenosyl-L-methionine + Cobalt-precorrin 2 <-> S-Adenosyl-homocysteine + Cobalt-factor III in the cytosol. S-adenosyl-L-methionine:cobalt-factor-II C20-methyltransferase (EC 2.1.1.151), no gene assigned.
- S-Adenosyl-homocysteine + H+ + Cobalt-precorrin 7 -> S-Adenosyl-L-methionine + Cobalt-precorrin 6B in the cytosol. rxn07588 (EC 2.1.1.-, 2.1.1.132), no gene assigned.
- NADPH + H+ + Cobalt-precorrin 6 <-> NADP + Cobalt-precorrin 6B in the cytosol. precorrin-6A reductase (EC 1.3.1.54), no gene assigned.
- CO2 + S-Adenosyl-homocysteine + Cobalt-precorrin 8 -> S-Adenosyl-L-methionine + Cobalt-precorrin 7 in the cytosol. rxn07589 (EC 2.1.1.196), no gene assigned.
- H+ + Acetaldehyde + Cobalt-precorrin 5B -> H2O + Cobalt-precorrin 5 in the cytosol. rxn07586 (EC 3.7.1.12), no gene assigned.
- H+ + Precorrin 8 <-> Hydrogenobyrinate in the cytosol. Precorrin 8X 11,12-methylmutase (EC 5.4.1.2), no gene assigned.
- 2 H2O + 2 ATP + 2 L-Glutamine + Hydrogenobyrinate <-> 2 ADP + 2 Phosphate + 2 L-Glutamate + 2 H+ + Hydrogenobyrinate diamide in the cytosol. rxn06887 (EC 6.3.5.9), no gene assigned.
- 4 H2O + 4 ATP + 4 L-Glutamine + Adenosyl cobyrinate diamide <-> 4 ADP + 4 Phosphate + 4 L-Glutamate + 4 H+ + Adenosylcobyric acid in the cytosol. adenosylcobyric acid synthase (glutamine-hydrolysing) (EC 6.3.5.10), no gene assigned.
- ATP + L-Glutamate + H+ + tRNA-Glu -> PPi + AMP + L-Glutamyl-tRNA-Glu in the cytosol. L-Glutamate:tRNA(Glu) ligase (AMP-forming) (EC 6.1.1.17, 6.1.1.24), no gene assigned.
- NADPH + H+ + L-Glutamyl-tRNA-Glu <-> NADP + L-Glutamate1-semialdehyde + tRNA-Glu in the cytosol. L-glutamate-semialdehyde: NADP+ (EC 1.2.1.70), no gene assigned.
- 5-Aminolevulinate <-> L-Glutamate1-semialdehyde in the cytosol. (S)-4-Amino-5-oxopentanoate 4,5-aminomutase (EC 5.4.3.8), no gene assigned.
- 2 H2O + 2 ATP + 2 L-Glutamine + Cobyrinate <-> 2 ADP + 2 Phosphate + 2 L-Glutamate + 2 H+ + Cob(II)yrinate diamide in the cytosol. rxn06979 (EC 6.3.1.-), no gene assigned.
- ATP + (R)-1-Aminopropan-2-yl phosphate + Adenosylcobyric acid <-> ADP + Phosphate + 2 H+ + Adenosyl cobinamide phosphate in the cytosol. adenosylcobyric acid:(R)-1-aminopropan-2-yl phosphate ligase (EC 6.3.1.10), no gene assigned.
- ADP + H+ + Adenosyl cobinamide phosphate -> ATP + Adenosyl cobinamide in the cytosol. Adenosyl cobinamide kinase (EC 2.7.1.156), no gene assigned.
- Triphosphate + Adenosyl cobinamide -> ATP + Cobinamide in the cytosol. ATP:cobinamide Cobeta-adenosyltransferase (EC 2.5.1.17), no gene assigned.
- ADP + Phosphate + H+ + Adenosyl cobinamide -> ATP + 1-Aminopropan-2-ol + Adenosylcobyric acid in the cytosol. adenosylcobyric acid:(R)-1-aminopropan-2-ol ligase (ADP-forming) (EC 6.3.1.10), no gene assigned.
- GTP + H+ + Adenosyl cobinamide phosphate <-> PPi + Adenosylcobinamide-GDP in the cytosol. Adenosyl cobinamide phosphate guanyltransferase (EC 2.7.7.62), no gene assigned.
- alpha-Ribazole + Adenosylcobinamide-GDP <-> GMP + Calomide in the cytosol. Adenosylcobalamin 5'-phosphate synthase (EC 2.7.8.26), no gene assigned.
- ATP + Cbl <-> Calomide + Triphosphate in the cytosol. cob(I)alamin adenosyltransferase (EC 2.5.1.17), no gene assigned.
- Triphosphate + Adenosyl cobyrinate diamide -> ATP + Cob(I)yrinate diamide in the cytosol. ATP:cob(I)yrinic acid-a,c-diamide Cobeta-adenosyltransferase (EC 2.5.1.17), no gene assigned.
- GDP + H+ + Adenosyl cobinamide phosphate -> GTP + Adenosyl cobinamide in the cytosol. rxn04413 (EC 2.7.1.156), no gene assigned.
- 2 H+ + Siroheme -> Sirohydrochlorin + Fe2+ in the cytosol. S-Adenosyl-L-methionine:uroporphyrin-III C-methyltransferase (EC 4.99.1.4), no gene assigned.
- NADH + H+ + Sirohydrochlorin -> NAD + Precorrin 2 in the cytosol. S-Adenosyl-L-methionine:uroporphyrin-III C-methyltransferase (EC 1.3.1.76, 2.1.1.107), no gene assigned.
- O2 + 2 H+ + CoproporphyrinogenIII -> 2 H2O + 2 CO2 + ProtoporphyrinogenIX in the cytosol. Coproporphyrinogen:oxygen oxidoreductase(decarboxylating) (EC 1.3.3.3), no gene assigned.
- Nicotinate ribonucleotide + Dimethylbenzimidazole <-> H+ + Niacin + alpha-Ribazole 5'-phosphate in the cytosol. Nicotinate-nucleotide:dimethylbenzimidazole (EC 2.4.2.21), no gene assigned.
- H2O + alpha-Ribazole 5'-phosphate -> Phosphate + H+ + alpha-Ribazole in the cytosol. alpha-ribazole 5-phosphate phosphatase (EC 3.1.3.73), no gene assigned.
- NADP + Precorrin 6B <-> NADPH + H+ + Precorrin 6A in the cytosol. precorrin-6Y:NADP+ oxidoreductase (EC 1.3.1.54), no gene assigned.
- Cobalt-precorrin 2 -> 2 H+ + Co2+ + Sirohydrochlorin in the cytosol. sirohydrochlorin cobalt-lyase (EC 4.99.1.3), no gene assigned.
- Cobalt-precorrin 8 <-> Cobyrinate in the cytosol. precorrin-8X methylmutase (EC 5.4.1.2), no gene assigned.
- H+ + L-Threonine phosphate -> CO2 + (R)-1-Aminopropan-2-yl phosphate in the cytosol. L-threonine-O-3-phosphate carboxy-lyase (EC 4.1.1.81), no gene assigned.

Subsystem: Porphyrin and chlorophyll metabolism